One subsystem of ModelinRefCondition_sqdg181_9_c (bgoli/cbmpy-dev), a genome-scale metabolic model of an organism or community that the file does not name: 12 reactions.
The model file names no subsystems; reactions are grouped by the subsystem or pathway that their identifiers have in BiGG, VMH, KEGG or MetaCyc, so a group may be only a fragment of its pathway.

1. beta-D-Glucose-6-phosphate_NADP+ 1-oxoreductase, EC 1.1.1.363, 1.1.1.49
   D-Glucose 6-phosphate + NADP+ => H+ + NADPH + 6-phospho-D-glucono-1,5-lactone  (cytosol)

2. 6-phosphogluconolactonase, EC 3.1.1.31
   H2O + 6-phospho-D-glucono-1,5-lactone => H+ + 6-Phospho-D-gluconate  (cytosol)

3. phosphogluconate dehydrogenase, EC 1.1.1.351, 1.1.1.44
   NADP+ + 6-Phospho-D-gluconate => CO2 + NADPH + D-Ribulose 5-phosphate  (cytosol)

4. ribose-5-phosphate isomerase, EC 5.3.1.6
   alpha-D-Ribose 5-phosphate <=> D-Ribulose 5-phosphate  (cytosol)

5. ribulose 5-phosphate 3-epimerase, EC 5.1.3.1
   D-Ribulose 5-phosphate <=> D-Xylulose 5-phosphate  (cytosol)

6. transketolase, EC 2.2.1.1
   alpha-D-Ribose 5-phosphate + D-Xylulose 5-phosphate <=> Glyceraldehyde 3-phosphate + Sedoheptulose 7-phosphate  (cytosol)

7. transaldolase, EC 2.2.1.2
   Glyceraldehyde 3-phosphate + Sedoheptulose 7-phosphate <=> D-Erythrose 4-phosphate + D-Fructose 6-phosphate  (cytosol)

8. Sedoheptulose 1,7-bisphosphate D-glyceraldehyde-3-phosphate-lyase, EC 4.1.2, 4.1.2.13
   Sedoheptulose 1,7-bisphosphate <=> D-Erythrose 4-phosphate + Dihydroxyacetone phosphate  (cytosol)

9. transketolase(2), EC 2.2.1.1
   D-Erythrose 4-phosphate + D-Xylulose 5-phosphate <=> Glyceraldehyde 3-phosphate + D-Fructose 6-phosphate  (cytosol)

10. phosphofructokinase (s7p), EC 2.7.1, 2.7.1.11
   ATP + Sedoheptulose 7-phosphate => ADP + H+ + Sedoheptulose 1,7-bisphosphate  (cytosol)

11. sedoheptulose-bisphosphatase, EC 3.1.3.11, 3.1.3.37
   H2O + Sedoheptulose 1,7-bisphosphate => Phosphate + Sedoheptulose 7-phosphate  (cytosol)

12. glucose 6-phosphate dehydrogenase
   D-Glucose 6-phosphate + NADP+ => H+ + NADPH + 6-phospho-D-glucono-1,5-lactone  (cytosol)

Subsystem: Pentose phosphate pathway